One subsystem of EMBL GEMs Streptomyces gilvigriseus MUSC 26, a genome-scale metabolic model of Streptomyces gilvigriseus MUSC 26: 3 reactions and 2 genes.
The model file names no subsystems; reactions are grouped by the subsystem or pathway that their identifiers have in BiGG, VMH, KEGG or MetaCyc, so a group may be only a fragment of its pathway.

1. Glyoxalate carboligase, EC 4.1.1.47
   2 Glyoxylate + H+ => 2-Hydroxy-3-oxopropanoate + CO2  (cytosol)
   Genes: WP_071656317.1

2. Glycolate dehydrogenase (NAD), EC 1.1.1.79
   Glyoxylate + H+ + Nicotinamide adenine dinucleotide - reduced => Glycolate + Nicotinamide adenine dinucleotide  (cytosol)
   Genes: WP_071657274.1

3. Glycolate dehydrogenase (NADP), EC 1.1.1.79
   Glyoxylate + H+ + Nicotinamide adenine dinucleotide phosphate - reduced => Glycolate + Nicotinamide adenine dinucleotide phosphate  (cytosol)
   Genes: WP_071657274.1

Genes: WP_071656317.1, WP_071657274.1

Subsystem: Glyoxylate Metabolism